One subsystem of Lactobacillus aviarius strain UMNLAv98 (Tjmoutinho/Lactobacillus), a genome-scale metabolic model of Ligilactobacillus aviarius: 6 reactions and 1 gene.
The model file names no subsystems; reactions are grouped by the subsystem or pathway that their identifiers have in BiGG, VMH, KEGG or MetaCyc, so a group may be only a fragment of its pathway.

1. hydroxycinnamoyl-CoA:anthocyanidin 3,5-diglucoside 5-O-glucoside-6'''-O-hydroxycinnamoyltransferase, EC 2.3.1.153
   4-Coumaroyl-CoA + Pelargonin ⇌ CoA + Pelargonidin 3-O-beta-D-glucoside 5-O-(6-coumaroyl-beta-D-glucoside)  (cytosol)
   Genes: 1606__SBML_DOT?SBML_DOT__peg_._362

2. hydroxycinnamoyl-CoA:anthocyanidin 3,5-diglucoside 5-O-glucoside-6'''-O-hydroxycinnamoyltransferase, EC 2.3.1.153
   Caffeoyl-CoA + Cyanin ⇌ CoA + Cyanidin 3-glucoside 5-caffeoylglucoside  (cytosol)
   Genes: 1606__SBML_DOT?SBML_DOT__peg_._362

3. hydroxycinnamoyl-CoA:anthocyanidin 3,5-diglucoside 5-O-glucoside-6'''-O-hydroxycinnamoyltransferase, EC 2.3.1.153
   Caffeoyl-CoA + Delphin ⇌ CoA + Delphinidin 3-glucoside 5-caffoyl-glucoside  (cytosol)
   Genes: 1606__SBML_DOT?SBML_DOT__peg_._362

4. hydroxycinnamoyl-CoA:anthocyanidin 3,5-diglucoside 5-O-glucoside-6'''-O-hydroxycinnamoyltransferase, EC 2.3.1.153
   4-Coumaroyl-CoA + Delphin ⇌ CoA + Delphinidin 3-O-beta-D-glucoside 5-O-(6-coumaroyl-beta-D-glucoside)  (cytosol)
   Genes: 1606__SBML_DOT?SBML_DOT__peg_._362

5. hydroxycinnamoyl-CoA:anthocyanidin 3,5-diglucoside 5-O-glucoside-6'''-O-hydroxycinnamoyltransferase, EC 2.3.1.153
   Caffeoyl-CoA + Pelargonin ⇌ CoA + Pelargonidin 3-glucoside 5-caffeoylglucoside  (cytosol)
   Genes: 1606__SBML_DOT?SBML_DOT__peg_._362

6. hydroxycinnamoyl-CoA:anthocyanidin 3,5-diglucoside 5-O-glucoside-6'''-O-hydroxycinnamoyltransferase, EC 2.3.1.153
   4-Coumaroyl-CoA + Cyanin ⇌ CoA + Cyanidin 3-O-beta-D-glucoside 5-O-(6-coumaroyl-beta-D-glucoside)  (cytosol)
   Genes: 1606__SBML_DOT?SBML_DOT__peg_._362

Subsystem: Anthocyanin biosynthesis